5-aminoimidazole ribonucleotide biosynthesis I in Parasutterella excrementihominis YIT 11859
Subsystem of Generated by homology with MetaCyc database (JunGeng/Microbiota-D3), a genome-scale metabolic model of Parasutterella excrementihominis YIT 11859. It holds 5 reactions and 5 genes.

1. phosphoribosylaminemdashglycine ligase;phosphoribosylglycinamidine synthetase;phosphoribosylglycinamide ligase (GLYRIBONUCSYN-RXN), EC 6.3.4.13
   5-phospho-beta-D-ribosylamine + ATP + glycine => N1-(5-phospho-beta-D-ribosyl)glycinamide + ADP + H+ + phosphate  (system)
   Genes: purD [WP_008863643.1]

2. phosphoribosylglycinamide formyltransferase (GART-RXN), EC 2.1.2.2
   N1-(5-phospho-beta-D-ribosyl)glycinamide + FORMYL-THF-GLU-N <=> N2-formyl-N1-(5-phospho-beta-D-ribosyl)glycinamide + H+ + H4PteGlun  (system)
   Genes: purN [WP_008811695.1]

3. phosphoribosylformylglycinamidine synthase;phosphoribosylformylglycinamide synthetase;phosphoribosylformylglycinamidine synthetase (FGAMSYN-RXN), EC 6.3.5.3
   N2-formyl-N1-(5-phospho-beta-D-ribosyl)glycinamide + ATP + L-glutamine + H2O => 2-(formamido)-N1-(5-phospho-beta-D-ribosyl)acetamidine + ADP + L-glutamate + H+ + phosphate  (system)
   Genes: purL [WP_008810195.1]

4. phosphoribosylformylglycinamidine cyclo-ligase;phosphoribosylformylglycinamide cyclo-ligase;phosphoribosylaminoimidazole synthetase (AIRS-RXN), EC 6.3.3.1
   2-(formamido)-N1-(5-phospho-beta-D-ribosyl)acetamidine + ATP => 5-amino-1-(5-phospho-beta-D-ribosyl)imidazole + ADP + H+ + phosphate  (system)
   Genes: purM [WP_008863686.1]

5. amidophosphoribosyltransferase;phosphoribosylpyrophosphate amidotransferase (PRPPAMIDOTRANS-RXN), EC 2.4.2.14
   5-phospho-beta-D-ribosylamine + L-glutamate + diphosphate <=> L-glutamine + 5-phospho-alpha-D-ribose 1-diphosphate + H2O  (system)
   Genes: purF [WP_008864790.1]